Path2Models BMID000000140886: Toluene degradation
Organism: Salmonella typhimurium (strain D23580)
3 reactions and 2 genes.
The model assigns no subsystems; reactions are grouped by the KEGG pathway of their KEGG reaction, so a group may be only a fragment of its pathway. Arrows are two-way because the pipeline did not curate directions.

- H2O + 3-Chloro-2-methyldienelactone <-> H(+) + 3-chloro-2-methyl-maleylacetate in the intracellular. dienelactone hydrolase (EC 3.1.1.45), encoded by STMMW_39381. KEGG R09220.
- H2O + 2-chloro-5-methyl-dienelactone <-> H(+) + 2-chloro-5-methyl-maleylacetate in the intracellular. dienelactone hydrolase (EC 3.1.1.-, 3.1.1.45), encoded by STMMW_39381. KEGG R09222.
- H2O + 3-phenylphenol + NADP(+) <-> H(+) + dioxygen + NADPH + toluene in the intracellular. Toluene,NADPH:oxogen oxidoreductase (3-hydroxylating) (EC 1.14.13.-), encoded by STMMW_08021. KEGG R03562.

Genes: STMMW_39381, STMMW_08021